blankName (saracardoso/Metabolic_Models): Folate metabolism
Organism: Homo sapiens
62 reactions and 18 genes.

reaction | equation | compartment | EC | gene rule | PMID
MAR03925 | dihydrobiopterin + H+ + NADH <-> NAD+ + tetrahydrobiopterin | cytosol | 1.5.1.34 | QDPR | 7317032
MAR04654 | folate + NADH <-> dihydrofolate + NAD+ | cytosol | 1.5.1.3 | DHFR2 or DHFR | 15153070, 1631094, 6882460
MAR04332 | dihydrofolate + H+ + NADH <-> NAD+ + THF | cytosol | 1.5.1.3 | DHFR2 or DHFR | 15153070, 1631094, 6882460
MAR03972 | formaldehyde + THF -> 5,10-methylene-THF + H2O | cytosol | - | - | - Closed in the default model.
MAR04442 | 5,10-methenyl-THF + NADPH <-> 5,10-methylene-THF + NADP+ | cytosol | 1.5.1.5 | MTHFD1 | 12937168, 14597174, 15033905, 16171773, 23838, 3053686, 8218174
MAR04446 | 5,10-methylene-THF + 2 H+ + NADPH -> 5-methyl-THF + NADP+ | cytosol | 1.5.1.20 | MTHFR | 7920641
MAR04448 | 5,10-methylene-THF + 2 H+ + NADH -> 5-methyl-THF + NAD+ | cytosol | 1.5.1.20 | MTHFR | 1119805, 2383427
MAR08144 | 5,10-methenyl-THF + NADH <-> 5,10-methylene-THF + NAD+ | cytosol | 1.5.1.5 | MTHFD1 | -
MAR04338 | ATP + formate + THF -> 10-formyl-THF + ADP + Pi | cytosol | 3.5.4.9, 6.3.4.3 | MTHFD1 | 12024029, 16171773, 3053686
MAR04336 | 10-formyl-THF + H2O + NADP+ -> CO2 + H+ + NADPH + THF | cytosol | 1.5.1.6 | ALDH1L2 or ALDH1L1 | 10204077, 12065246, 2733692, 3196754 Closed in the default model.
MAR08108 | 4 ATP + 4 glutamate + THF -> 4 ADP + 4 H+ + pentaglutamyl-folate(THF) + 4 Pi | cytosol | 6.3.2.17 | FPGS | -
MAR08109 | ATP + glutamate + pentaglutamyl-folate(THF) -> ADP + H+ + hexaglutamyl-folate(THF) + Pi | cytosol | 6.3.2.17 | FPGS | -
MAR08110 | ATP + glutamate + hexaglutamyl-folate(THF) -> ADP + H+ + heptaglutamyl-folate(THF) + Pi | cytosol | 6.3.2.17 | FPGS | -
MAR04503 | 10-formyl-THF + H+ <-> 5,10-methenyl-THF + H2O | cytosol | 3.5.4.9 | MTHFD1 | 12937168, 16171773, 3053686
MAR03929 | 5,10-methenyl-THF + NH3 -> 5-formiminotetrahydrofolate + H+ | cytosol | 4.3.1.4 | FTCD | 10673422, 10773664, 14697341, 15272307, 7050870 Closed in the default model.
MAR07908 | 10-formyl-THF + 4 ATP + 4 glutamate -> 10-formyl-THF-glu(5) + 4 ADP + 4 H+ + 4 Pi | cytosol | 6.3.2.17 | FPGS | -
MAR07910 | 10-formyl-THF-glu(5) + ATP + glutamate -> 10-formyl-THF-glu(6) + ADP + H+ + Pi | cytosol | 6.3.2.17 | FPGS | -
MAR07912 | 10-formyl-THF-glu(6) + ATP + glutamate -> 10-formyl-THF-glu(7) + ADP + H+ + Pi | cytosol | 6.3.2.17 | FPGS | -
MAR04333 | dihydrofolate + H+ + NADPH -> NADP+ + THF | cytosol | 1.5.1.3 | DHFR2 or DHFR | 15153070, 16171773, 1631094, 6882460, 962851 Closed in the default model.
MAR08105 | 4 ATP + dihydrofolate + 4 glutamate -> 4 ADP + 4 H+ + pentaglutamyl-folate(DHF) + 4 Pi | cytosol | 6.3.2.17 | FPGS | -
MAR08106 | ATP + glutamate + pentaglutamyl-folate(DHF) -> ADP + H+ + hexaglutamyl-folate(DHF) + Pi | cytosol | 6.3.2.17 | FPGS | -
MAR08107 | ATP + glutamate + hexaglutamyl-folate(DHF) -> ADP + H+ + heptaglutamyl-folate(DHF) + Pi | cytosol | 6.3.2.17 | FPGS | -
MAR04655 | folate + NADPH -> dihydrofolate + NADP+ | cytosol | 1.5.1.3 | DHFR2 or DHFR | 15153070, 16171773, 1631094, 4396284, 6882460, 962851 Closed in the default model.
MAR04656 | folate + NADPH -> dihydrofolate + NADP+ | mitochondria | 1.5.1.3 | DHFR2 or DHFR | 15153070, 16171773, 1631094, 4396284, 6882460, 962851 Closed in the default model.
MAR04335 | dihydrofolate + H+ + NADPH -> NADP+ + THF | mitochondria | 1.5.1.3 | DHFR2 or DHFR | 15153070, 16171773, 1631094, 6882460, 962851 Closed in the default model.
MAR03923 | glycine + NAD+ + THF -> 5,10-methylene-THF + CO2 + H+ + NADH + NH3 | mitochondria | 1.8.1.4, 2.1.2.10 | DLD and GCSH and AMT and GLDC | 7916605 Closed in the default model.
MAR04440 | 5,10-methenyl-THF + NADH <-> 5,10-methylene-THF + NAD+ | mitochondria | 1.5.1.15 | MTHFD2 or MTHFD2L | 12024029, 1392622, 16171773, 3258307, 8218174
MAR04444 | 5,10-methenyl-THF + NADPH <-> 5,10-methylene-THF + NADP+ | mitochondria | 1.5.1.5 | MTHFD2 or MTHFD1 or MTHFD1L | 12937168, 14597174, 15033905, 16171773, 23838, 3053686, 8218174
MAR04340 | ATP + formate + THF -> 10-formyl-THF + ADP + Pi | mitochondria | 3.5.4.9, 6.3.4.3 | MTHFD2 or MTHFD1L or MTHFD2L | 12024029, 16171773, 3053686
MAR04505 | 10-formyl-THF + H+ <-> 5,10-methenyl-THF + H2O | mitochondria | 3.5.4.9 | MTHFD2 or MTHFD1L or MTHFD2L | 12937168, 16171773, 3053686
MAR04665 | 5,10-methenyl-THF + H2O -> 5-formyl-THF + H+ | mitochondria | 2.1.2.10 | DLD and GCSH and AMT and GLDC | 7916605 Closed in the default model.
MAR04666 | 5-formyl-THF + ATP -> 5,10-methenyl-THF + ADP + Pi | mitochondria | 6.3.3.2 | MTHFS | 12207015, 12764149, 8522195 Closed in the default model.
MAR07909 | 10-formyl-THF + 4 ATP + 4 glutamate -> 10-formyl-THF-glu(5) + 4 ADP + 4 H+ + 4 Pi | mitochondria | 6.3.2.17 | FPGS | -
MAR07911 | 10-formyl-THF-glu(5) + ATP + glutamate -> 10-formyl-THF-glu(6) + ADP + H+ + Pi | mitochondria | 6.3.2.17 | FPGS | -
MAR07913 | 10-formyl-THF-glu(6) + ATP + glutamate -> 10-formyl-THF-glu(7) + ADP + H+ + Pi | mitochondria | 6.3.2.17 | FPGS | -
MAR08115 | 4 ATP + 4 glutamate + THF -> 4 ADP + 4 H+ + pentaglutamyl-folate(THF) + 4 Pi | mitochondria | 6.3.2.17 | FPGS | -
MAR08116 | ATP + glutamate + pentaglutamyl-folate(THF) -> ADP + H+ + hexaglutamyl-folate(THF) + Pi | mitochondria | 6.3.2.17 | FPGS | -
MAR08117 | ATP + glutamate + hexaglutamyl-folate(THF) -> ADP + H+ + heptaglutamyl-folate(THF) + Pi | mitochondria | 6.3.2.17 | FPGS | -
MAR08112 | 4 ATP + dihydrofolate + 4 glutamate -> 4 ADP + 4 H+ + pentaglutamyl-folate(DHF) + 4 Pi | mitochondria | 6.3.2.17 | FPGS | -
MAR08113 | ATP + glutamate + pentaglutamyl-folate(DHF) -> ADP + H+ + hexaglutamyl-folate(DHF) + Pi | mitochondria | 6.3.2.17 | FPGS | -
MAR08114 | ATP + glutamate + hexaglutamyl-folate(DHF) -> ADP + H+ + heptaglutamyl-folate(DHF) + Pi | mitochondria | 6.3.2.17 | FPGS | -
MAR09726 | 5-formyl-THF + glutamate -> H+ + THF + N-formyl-L-glutamate | cytosol | 2.1.2.5 | FTCD | - Closed in the default model.
MAR07922 | 10-formyl-THF-glu(7) + H2O -> 10-formyl-THF-glu(6) + glutamate | extracellular | 3.4.19.9 | GGH | -
MAR07921 | 10-formyl-THF-glu(6) + H2O -> 10-formyl-THF-glu(5) + glutamate | extracellular | 3.4.19.9 | GGH | -
MAR07920 | 10-formyl-THF-glu(5) + 4 H2O -> 10-formyl-THF + 4 glutamate | extracellular | 3.4.19.9 | GGH | -
MAR07925 | 10-formyl-THF-glu(7) + H2O -> 10-formyl-THF-glu(6) + glutamate | lysosome | 3.4.19.9 | GGH | -
MAR07919 | 10-formyl-THF-glu(6) + H2O -> 10-formyl-THF-glu(5) + glutamate | lysosome | 3.4.19.9 | GGH | -
MAR07916 | 10-formyl-THF-glu(5) + 4 H2O -> 10-formyl-THF + 4 glutamate | lysosome | 3.4.19.9 | GGH | -
MAR08139 | H2O + heptaglutamyl-folate(DHF) -> glutamate + hexaglutamyl-folate(DHF) | extracellular | 3.4.19.9 | GGH | -
MAR08135 | H2O + hexaglutamyl-folate(DHF) -> glutamate + pentaglutamyl-folate(DHF) | extracellular | 3.4.19.9 | GGH | -
MAR08129 | 4 H2O + pentaglutamyl-folate(DHF) -> dihydrofolate + 4 glutamate | extracellular | 3.4.19.9 | GGH | -
MAR08140 | H2O + heptaglutamyl-folate(DHF) -> glutamate + hexaglutamyl-folate(DHF) | lysosome | 3.4.19.9 | GGH | -
MAR08136 | H2O + hexaglutamyl-folate(DHF) -> glutamate + pentaglutamyl-folate(DHF) | lysosome | 3.4.19.9 | GGH | -
MAR08130 | 4 H2O + pentaglutamyl-folate(DHF) -> dihydrofolate + 4 glutamate | lysosome | 3.4.19.9 | GGH | -
MAR08141 | H2O + heptaglutamyl-folate(THF) -> glutamate + hexaglutamyl-folate(THF) | extracellular | 3.4.19.9 | GGH | -
MAR08137 | H2O + hexaglutamyl-folate(THF) -> glutamate + pentaglutamyl-folate(THF) | extracellular | 3.4.19.9 | GGH | -
MAR08132 | 4 H2O + pentaglutamyl-folate(THF) -> 4 glutamate + THF | extracellular | 3.4.19.9 | GGH | -
MAR08142 | H2O + heptaglutamyl-folate(THF) -> glutamate + hexaglutamyl-folate(THF) | lysosome | 3.4.19.9 | GGH | -
MAR08138 | H2O + hexaglutamyl-folate(THF) -> glutamate + pentaglutamyl-folate(THF) | lysosome | 3.4.19.9 | GGH | -
MAR08133 | 4 H2O + pentaglutamyl-folate(THF) -> 4 glutamate + THF | lysosome | 3.4.19.9 | GGH | -
MAR08143 | 5-formyl-THF + ATP -> 5,10-methenyl-THF + ADP + Pi | cytosol | 6.3.3.2 | MTHFS | -
MAR08758 | formate + NAD+ -> CO2 + NADH | cytosol | 1.5.1.6 | ALDH1L2 or ALDH1L1 | - Closed in the default model.